One subsystem of Path2Models BMID000000141389, a genome-scale metabolic model of Desulfurispirillum indicum (strain ATCC BAA-1389 / S5): 20 reactions and 28 genes.
The model assigns no subsystems; reactions are grouped by the KEGG pathway of their KEGG reaction, so a group may be only a fragment of its pathway. Arrows are two-way because the pipeline did not curate directions.

reaction | equation | compartment | EC | gene rule | PMID
ATP:L-aspartate 4-phosphotransferase | ATP + L-aspartate(1-) <=> 4-phosphonato-L-aspartic acid(2-) + ADP | intracellular | 2.7.2.4 | Selin_0817 or MetaCyc_GHGZ_834_MONOMER | -
L-Aspartate-4-semialdehyde:NADP+ oxidoreductase (phosphorylating) | H(+) + 4-phosphonato-L-aspartic acid(2-) + NADPH <=> L-aspartate 4-semialdehyde + NADP(+) + phosphate | intracellular | 1.2.1.11 | Selin_1291 or MetaCyc_GHGZ_1320_MONOMER | -
L-Homoserine:NAD+ oxidoreductase | H(+) + NADH(2-) + L-aspartate 4-semialdehyde <=> L-homoserine zwitterion + NAD(+) | intracellular | 1.1.1.3 | Selin_0814 | -
L-homoserine:NADP+ oxidoreductase | H(+) + L-aspartate 4-semialdehyde + NADPH <=> L-homoserine zwitterion + NADP(+) | intracellular | 1.1.1.3 | Selin_0814 or MetaCyc_GHGZ_831_MONOMER | -
2,3,4,5-Tetrahydrodipicolinate:NADP+ oxidoreductase | H(+) + NADPH + (S)-2,3-dihydrodipicolinate <=> (S)-2,3,4,5-tetrahydrodipicolinate(2-) + NADP(+) | intracellular | 1.3.1.26 | Selin_0048 | -
meso-2,6-diaminoheptanedioate:NADP+ oxidoreductase (deaminating) | H2O + NADP(+) + meso-2,6-diaminopimelic acid dizwitterion <=> H(+) + NH4(+) + (S)-2-amino-6-oxopimelate + NADPH | intracellular | 1.4.1.16 | Selin_2063 or MetaCyc_GHGZ_2106_MONOMER | -
R04336 | H(+) + H2O + (S)-2,3,4,5-tetrahydrodipicolinate(2-) <=> (S)-2-amino-6-oxopimelate | intracellular | 3.5.99.- | - | -
2,3,4,5-Tetrahydrodipicolinate:NAD+ oxidoreductase | H(+) + NADH(2-) + (S)-2,3-dihydrodipicolinate <=> (S)-2,3,4,5-tetrahydrodipicolinate(2-) + NAD(+) | intracellular | 1.3.1.26 | Selin_0048 | -
N6-(L-1,3-Dicarboxypropyl)-L-lysine:NAD+ oxidoreductase (L-lysine-forming) | H2O + L-saccharopine + NAD(+) <=> H(+) + NADH(2-) + 2-oxoglutarate + L-lysinium(1+) | intracellular | 1.5.1.7 | Selin_1523 | -
acetyl-CoA:2-oxoglutarate C-acetyltransferase (thioester-hydrolysing, carboxymethyl forming) | H2O + 2-oxoglutarate + acetyl-CoA(4-) <=> H(+) + (2R)-homocitrate + CoA | intracellular | 2.3.3.14, 4.1.3.21 | Selin_2077 or MetaCyc_GHGZ_2120_MONOMER | -
2-Hydroxybutane-1,2,4-tricarboxylate hydro-lyase | H2O + but-1-ene-1,2,4-tricarboxylate <=> (2R)-homocitrate | intracellular | 4.2.1.114, 4.2.1.36, 4.2.1.79 | Selin_0779 | -
N-Succinyl-L-2,6-diaminoheptanedioate:2-oxoglutarate amino-transferase | L-2-succinylamino-6-oxoheptanedioate(3-) + L-glutamate <=> N-(3-carboxylatopropionyl)-LL-2,6-diaminopimelate(2-) + 2-oxoglutarate | intracellular | 2.6.1.17 | MetaCyc_GHGZ_777_MONOMER | -
N-Succinyl-LL-2,6-diaminoheptanedioate amidohydrolase | succinate(2-) + (2S,6S)-2,6-diaminopimelic acid dizwitterion <=> N-(3-carboxylatopropionyl)-LL-2,6-diaminopimelate(2-) + H2O | intracellular | 3.5.1.18 | Selin_2308 or MetaCyc_GHGZ_2356_MONOMER | -
meso-2,6-diaminoheptanedioate carboxy-lyase (L-lysine-forming) | H(+) + meso-2,6-diaminopimelic acid dizwitterion <=> CO(2) + L-lysinium(1+) | intracellular | 4.1.1.20 | Selin_0051 or MetaCyc_GHGZ_51_MONOMER | -
Succinyl-CoA:2,3,4,5-tetrahydropyridine-2,6-dicarboxylate N-succinyltransferase | H2O + (S)-2,3,4,5-tetrahydrodipicolinate(2-) + succinyl-CoA(5-) <=> CoA + L-2-succinylamino-6-oxoheptanedioate(3-) | intracellular | 2.3.1.117 | Selin_0761 | -
L-aspartate-4-semialdehyde hydro-lyase [adding pyruvate and cyclizing; (2S,4S)-4-hydroxy-2,3,4,5-tetrahydrodipicolinate-forming] | pyruvate + L-aspartate 4-semialdehyde <=> H(+) + H2O + (4S)-4-hydroxy-2,3,4,5-tetrahydro-(2S)-dipicolinate | intracellular | 4.3.3.-, 4.3.3.7 | Selin_0049 or MetaCyc_GHGZ_49_MONOMER | -
UDP-N-acetylmuramoyl-L-alanyl-D-glutamyl-meso-2,6-diaminoheptanedioate:D-alanyl-D-alanine ligase(ADP-forming) | H(+) + UDP-N-acetylmuramoyl-L-alanyl-D-glutamyl-6-carboxy-L-lysyl-D-alanyl-D-alanine + ADP + phosphate <=> UDP-N-acetylmuramoyl-L-alanyl-D-gamma-glutamyl-meso-2,6-diaminoheptanedioate(4-) + ATP + D-alanyl-D-alanine | intracellular | 6.3.2.10, 6.3.2.15 | Selin_0427 or MetaCyc_GHGZ_433_MONOMER | -
UDP-N-acetylmuramoyl-L-alanyl-D-glutamate:(L)-meso-2,6-diaminoheptanedioate gamma-ligase (ADP-forming) | H(+) + UDP-N-acetylmuramoyl-L-alanyl-D-gamma-glutamyl-meso-2,6-diaminoheptanedioate(4-) + ADP + phosphate <=> ATP + meso-2,6-diaminopimelic acid dizwitterion + UDP-N-acetylmuramoyl-L-alanyl-D-glutamate(4-) | intracellular | 6.3.2.13 | Selin_2046 or MetaCyc_GHGZ_2089_MONOMER | -
LL-2,6-Diaminoheptanedioate 2-epimerase | (2S,6S)-2,6-diaminopimelic acid dizwitterion <=> meso-2,6-diaminopimelic acid dizwitterion | intracellular | 5.1.1.7 | Selin_0050 or MetaCyc_GHGZ_50_MONOMER | -
Homoisocitrate hydro-lyase | H2O + but-1-ene-1,2,4-tricarboxylate <=> (1R,2S)-homoisocitrate | intracellular | 4.2.1.114, 4.2.1.36 | MetaCyc_GHGZ_397_MONOMER | -

Subsystem: Lysine biosynthesis